Metabolic pathways - Akkermansia glycaniphila (part 1 of 5)
KEGG pathway agl01100
Organism: Akkermansia glycaniphila (Prokaryotes > Bacteria > Verrucomicrobiota > Akkermansia)
Genes are placed on KEGG's reference pathway by orthology. The organism may not use every step.
Class: Pathway map

[Fatty acid biosynthesis, elongation (module M00083, complete in this genome)]
1. Acetyl-[acyl-carrier protein] + Malonyl-[acyl-carrier protein] <=> Acetoacetyl-[acp]. Acetyl-[acyl-carrier protein] + Malonyl-[acyl-carrier protein] <=> Acetoacetyl-[acp] + CO2 + Acyl-carrier protein (R04355, EC 2.3.1.179). Catalysed by 3-oxoacyl-[acyl-carrier-protein] synthase II: PYTT_1586.
2. Acetoacetyl-[acp] <=> (3R)-3-Hydroxybutanoyl-[acyl-carrier protein]. (3R)-3-Hydroxybutanoyl-[acyl-carrier protein] + NADP+ <=> Acetoacetyl-[acp] + NADPH + H+ (R04533, EC 1.1.1.100). Catalysed by 3-oxoacyl-[acyl-carrier protein] reductase: PYTT_1681.
3. (3R)-3-Hydroxybutanoyl-[acyl-carrier protein] <=> But-2-enoyl-[acyl-carrier protein]. (3R)-3-Hydroxybutanoyl-[acyl-carrier protein] <=> But-2-enoyl-[acyl-carrier protein] + H2O (R04428, EC 4.2.1.59). Catalysed by UDP-3-O-[3-hydroxymyristoyl] N-acetylglucosamine deacetylase / 3-hydroxyacyl-[acyl-carrier-protein] dehydratase: PYTT_2075.
4. But-2-enoyl-[acyl-carrier protein] <=> Butyryl-[acp]. Butyryl-[acp] + NAD+ <=> But-2-enoyl-[acyl-carrier protein] + NADH + H+ (R04429, EC 1.3.1.9). Catalysed by enoyl-[acyl-carrier protein] reductase I: PYTT_0007. Alternatively: Butyryl-[acp] + NADP+ <=> But-2-enoyl-[acyl-carrier protein] + NADPH + H+ (R04430, EC 1.3.1.10, 1.3.1.-). Catalysed by enoyl-[acyl-carrier protein] reductase I: PYTT_0007; mitochondrial enoyl-[acyl-carrier protein] reductase / trans-2-enoyl-CoA reductase: PYTT_1108.
5. Butyryl-[acp] + Malonyl-[acyl-carrier protein] <=> 3-Oxohexanoyl-[acp]. Butyryl-[acp] + Malonyl-[acyl-carrier protein] <=> 3-Oxohexanoyl-[acp] + CO2 + Acyl-carrier protein (R04952, EC 2.3.1.179). Catalysed by 3-oxoacyl-[acyl-carrier-protein] synthase II: PYTT_1586.
6. 3-Oxohexanoyl-[acp] <=> (3R)-3-Hydroxyhexanoyl-[acyl-carrier protein]. (3R)-3-Hydroxyhexanoyl-[acyl-carrier protein] + NADP+ <=> 3-Oxohexanoyl-[acp] + NADPH + H+ (R04953, EC 1.1.1.100). Catalysed by 3-oxoacyl-[acyl-carrier protein] reductase: PYTT_1681.
7. (3R)-3-Hydroxyhexanoyl-[acyl-carrier protein] <=> trans-Hex-2-enoyl-[acp]. (3R)-3-Hydroxyhexanoyl-[acyl-carrier protein] <=> trans-Hex-2-enoyl-[acp] + H2O (R04954, EC 4.2.1.59). Catalysed by UDP-3-O-[3-hydroxymyristoyl] N-acetylglucosamine deacetylase / 3-hydroxyacyl-[acyl-carrier-protein] dehydratase: PYTT_2075.
8. trans-Hex-2-enoyl-[acp] <=> Hexanoyl-[acp]. Hexanoyl-[acp] + NAD+ <=> trans-Hex-2-enoyl-[acp] + NADH + H+ (R04955, EC 1.3.1.9). Catalysed by enoyl-[acyl-carrier protein] reductase I: PYTT_0007. Alternatively: Hexanoyl-[acp] + NADP+ <=> trans-Hex-2-enoyl-[acp] + NADPH + H+ (R04956, EC 1.3.1.10, 1.3.1.-). Catalysed by enoyl-[acyl-carrier protein] reductase I: PYTT_0007; mitochondrial enoyl-[acyl-carrier protein] reductase / trans-2-enoyl-CoA reductase: PYTT_1108.
9. Hexanoyl-[acp] + Malonyl-[acyl-carrier protein] <=> 3-Oxooctanoyl-[acp]. Hexanoyl-[acp] + Malonyl-[acyl-carrier protein] <=> 3-Oxooctanoyl-[acp] + CO2 + Acyl-carrier protein (R04957, EC 2.3.1.179). Catalysed by 3-oxoacyl-[acyl-carrier-protein] synthase II: PYTT_1586.
10. 3-Oxooctanoyl-[acp] <=> (3R)-3-Hydroxyoctanoyl-[acyl-carrier protein]. (3R)-3-Hydroxyoctanoyl-[acyl-carrier protein] + NADP+ <=> 3-Oxooctanoyl-[acp] + NADPH + H+ (R04536, EC 1.1.1.100). Catalysed by 3-oxoacyl-[acyl-carrier protein] reductase: PYTT_1681.
11. (3R)-3-Hydroxyoctanoyl-[acyl-carrier protein] <=> trans-Oct-2-enoyl-[acp]. (3R)-3-Hydroxyoctanoyl-[acyl-carrier protein] <=> trans-Oct-2-enoyl-[acp] + H2O (R04537, EC 4.2.1.59). Catalysed by UDP-3-O-[3-hydroxymyristoyl] N-acetylglucosamine deacetylase / 3-hydroxyacyl-[acyl-carrier-protein] dehydratase: PYTT_2075.
12. trans-Oct-2-enoyl-[acp] <=> Octanoyl-[acp]. Octanoyl-[acp] + NAD+ <=> trans-Oct-2-enoyl-[acp] + NADH + H+ (R04958, EC 1.3.1.9). Catalysed by enoyl-[acyl-carrier protein] reductase I: PYTT_0007. Alternatively: Octanoyl-[acp] + NADP+ <=> trans-Oct-2-enoyl-[acp] + NADPH + H+ (R04959, EC 1.3.1.10, 1.3.1.-). Catalysed by enoyl-[acyl-carrier protein] reductase I: PYTT_0007; mitochondrial enoyl-[acyl-carrier protein] reductase / trans-2-enoyl-CoA reductase: PYTT_1108.
13. Octanoyl-[acp] + Malonyl-[acyl-carrier protein] <=> 3-Oxodecanoyl-[acp]. Octanoyl-[acp] + Malonyl-[acyl-carrier protein] <=> 3-Oxodecanoyl-[acp] + CO2 + Acyl-carrier protein (R04960, EC 2.3.1.179). Catalysed by 3-oxoacyl-[acyl-carrier-protein] synthase II: PYTT_1586.
14. 3-Oxodecanoyl-[acp] <=> (3R)-3-Hydroxydecanoyl-[acyl-carrier protein]. (3R)-3-Hydroxydecanoyl-[acyl-carrier protein] + NADP+ <=> 3-Oxodecanoyl-[acp] + NADPH (R04534, EC 1.1.1.100). Catalysed by 3-oxoacyl-[acyl-carrier protein] reductase: PYTT_1681.
15. (3R)-3-Hydroxydecanoyl-[acyl-carrier protein] <=> trans-Dec-2-enoyl-[acp]. (3R)-3-Hydroxydecanoyl-[acyl-carrier protein] <=> trans-Dec-2-enoyl-[acp] + H2O (R04535, EC 4.2.1.59). Catalysed by UDP-3-O-[3-hydroxymyristoyl] N-acetylglucosamine deacetylase / 3-hydroxyacyl-[acyl-carrier-protein] dehydratase: PYTT_2075.
16. trans-Dec-2-enoyl-[acp] <=> Decanoyl-[acp]. Decanoyl-[acp] + NAD+ <=> trans-Dec-2-enoyl-[acp] + NADH + H+ (R04961, EC 1.3.1.9). Catalysed by enoyl-[acyl-carrier protein] reductase I: PYTT_0007. Alternatively: Decanoyl-[acp] + NADP+ <=> trans-Dec-2-enoyl-[acp] + NADPH + H+ (R04962, EC 1.3.1.10, 1.3.1.-). Catalysed by enoyl-[acyl-carrier protein] reductase I: PYTT_0007; mitochondrial enoyl-[acyl-carrier protein] reductase / trans-2-enoyl-CoA reductase: PYTT_1108.
17. Decanoyl-[acp] + Malonyl-[acyl-carrier protein] <=> 3-Oxododecanoyl-[acp]. Decanoyl-[acp] + Malonyl-[acyl-carrier protein] <=> 3-Oxododecanoyl-[acp] + CO2 + Acyl-carrier protein (R04963, EC 2.3.1.179). Catalysed by 3-oxoacyl-[acyl-carrier-protein] synthase II: PYTT_1586.
18. 3-Oxododecanoyl-[acp] <=> (3R)-3-Hydroxydodecanoyl-[acyl-carrier protein]. (3R)-3-Hydroxydodecanoyl-[acyl-carrier protein] + NADP+ <=> 3-Oxododecanoyl-[acp] + NADPH + H+ (R04964, EC 1.1.1.100). Catalysed by 3-oxoacyl-[acyl-carrier protein] reductase: PYTT_1681.
19. (3R)-3-Hydroxydodecanoyl-[acyl-carrier protein] <=> trans-Dodec-2-enoyl-[acp]. (3R)-3-Hydroxydodecanoyl-[acyl-carrier protein] <=> trans-Dodec-2-enoyl-[acp] + H2O (R04965, EC 4.2.1.59). Catalysed by UDP-3-O-[3-hydroxymyristoyl] N-acetylglucosamine deacetylase / 3-hydroxyacyl-[acyl-carrier-protein] dehydratase: PYTT_2075.
20. trans-Dodec-2-enoyl-[acp] <=> Dodecanoyl-[acyl-carrier protein]. Dodecanoyl-[acyl-carrier protein] + NAD+ <=> trans-Dodec-2-enoyl-[acp] + NADH + H+ (R04724, EC 1.3.1.9). Catalysed by enoyl-[acyl-carrier protein] reductase I: PYTT_0007. Alternatively: Dodecanoyl-[acyl-carrier protein] + NADP+ <=> trans-Dodec-2-enoyl-[acp] + NADPH + H+ (R04725, EC 1.3.1.10, 1.3.1.-). Catalysed by enoyl-[acyl-carrier protein] reductase I: PYTT_0007; mitochondrial enoyl-[acyl-carrier protein] reductase / trans-2-enoyl-CoA reductase: PYTT_1108.
21. Dodecanoyl-[acyl-carrier protein] + Malonyl-[acyl-carrier protein] <=> 3-Oxotetradecanoyl-[acp]. Dodecanoyl-[acyl-carrier protein] + Malonyl-[acyl-carrier protein] <=> 3-Oxotetradecanoyl-[acp] + CO2 + Acyl-carrier protein (R04726, EC 2.3.1.179). Catalysed by 3-oxoacyl-[acyl-carrier-protein] synthase II: PYTT_1586.
22. 3-Oxotetradecanoyl-[acp] <=> (3R)-3-Hydroxytetradecanoyl-[acyl-carrier protein]. (3R)-3-Hydroxytetradecanoyl-[acyl-carrier protein] + NADP+ <=> 3-Oxotetradecanoyl-[acp] + NADPH + H+ (R04566, EC 1.1.1.100). Catalysed by 3-oxoacyl-[acyl-carrier protein] reductase: PYTT_1681.
23. (3R)-3-Hydroxytetradecanoyl-[acyl-carrier protein] <=> trans-Tetradec-2-enoyl-[acp]. (3R)-3-Hydroxytetradecanoyl-[acyl-carrier protein] <=> trans-Tetradec-2-enoyl-[acp] + H2O (R04568, EC 4.2.1.59). Catalysed by UDP-3-O-[3-hydroxymyristoyl] N-acetylglucosamine deacetylase / 3-hydroxyacyl-[acyl-carrier-protein] dehydratase: PYTT_2075.
24. trans-Tetradec-2-enoyl-[acp] <=> Tetradecanoyl-[acp]. Tetradecanoyl-[acp] + NAD+ <=> trans-Tetradec-2-enoyl-[acp] + NADH + H+ (R04966, EC 1.3.1.9). Catalysed by enoyl-[acyl-carrier protein] reductase I: PYTT_0007. Alternatively: Tetradecanoyl-[acp] + NADP+ <=> trans-Tetradec-2-enoyl-[acp] + NADPH + H+ (R04967, EC 1.3.1.10, 1.3.1.-). Catalysed by enoyl-[acyl-carrier protein] reductase I: PYTT_0007; mitochondrial enoyl-[acyl-carrier protein] reductase / trans-2-enoyl-CoA reductase: PYTT_1108.
25. Tetradecanoyl-[acp] + Malonyl-[acyl-carrier protein] <=> 3-Oxohexadecanoyl-[acp]. Tetradecanoyl-[acp] + Malonyl-[acyl-carrier protein] <=> 3-Oxohexadecanoyl-[acp] + CO2 + Acyl-carrier protein (R04968, EC 2.3.1.179). Catalysed by 3-oxoacyl-[acyl-carrier-protein] synthase II: PYTT_1586.
26. 3-Oxohexadecanoyl-[acp] <=> (3R)-3-Hydroxypalmitoyl-[acyl-carrier protein]. (3R)-3-Hydroxypalmitoyl-[acyl-carrier protein] + NADP+ <=> 3-Oxohexadecanoyl-[acp] + NADPH + H+ (R04543, EC 1.1.1.100). Catalysed by 3-oxoacyl-[acyl-carrier protein] reductase: PYTT_1681.
27. (3R)-3-Hydroxypalmitoyl-[acyl-carrier protein] <=> trans-Hexadec-2-enoyl-[acp]. (3R)-3-Hydroxypalmitoyl-[acyl-carrier protein] <=> trans-Hexadec-2-enoyl-[acp] + H2O (R04544, EC 4.2.1.59). Catalysed by UDP-3-O-[3-hydroxymyristoyl] N-acetylglucosamine deacetylase / 3-hydroxyacyl-[acyl-carrier-protein] dehydratase: PYTT_2075.
28. trans-Hexadec-2-enoyl-[acp] <=> Hexadecanoyl-[acp]. Hexadecanoyl-[acp] + NAD+ <=> trans-Hexadec-2-enoyl-[acp] + NADH + H+ (R04969, EC 1.3.1.9). Catalysed by enoyl-[acyl-carrier protein] reductase I: PYTT_0007. Alternatively: Hexadecanoyl-[acp] + NADP+ <=> trans-Hexadec-2-enoyl-[acp] + NADPH + H+ (R04970, EC 1.3.1.10, 1.3.1.-). Catalysed by enoyl-[acyl-carrier protein] reductase I: PYTT_0007; mitochondrial enoyl-[acyl-carrier protein] reductase / trans-2-enoyl-CoA reductase: PYTT_1108.

[Valine/isoleucine biosynthesis, pyruvate => valine / 2-oxobutanoate => isoleucine (module M00019, complete in this genome)]
1. Pyruvate <=> (S)-2-Acetolactate. (S)-2-Acetolactate + CO2 <=> 2 Pyruvate (R00226, EC 2.2.1.6). Catalysed by acetolactate synthase I/II/III large subunit: PYTT_0619; acetolactate synthase I/III small subunit: PYTT_1547.
2. (S)-2-Acetolactate <=> 3-Hydroxy-3-methyl-2-oxobutanoic acid (R05071, EC 1.1.1.86). Catalysed by ketol-acid reductoisomerase: PYTT_1540.
3. 3-Hydroxy-3-methyl-2-oxobutanoic acid => (R)-2,3-Dihydroxy-3-methylbutanoate. (R)-2,3-Dihydroxy-3-methylbutanoate + NADP+ <=> 3-Hydroxy-3-methyl-2-oxobutanoic acid + NADPH + H+ (R04440, EC 1.1.1.86). Catalysed by ketol-acid reductoisomerase: PYTT_1540.
* Alternative to steps 2-3: (S)-2-Acetolactate => (R)-2,3-Dihydroxy-3-methylbutanoate. (R)-2,3-Dihydroxy-3-methylbutanoate + NADP+ <=> (S)-2-Acetolactate + NADPH + H+ (R04439, EC 1.1.1.86). Catalysed by ketol-acid reductoisomerase: PYTT_1540.
4. (R)-2,3-Dihydroxy-3-methylbutanoate <=> 3-Methyl-2-oxobutanoic acid. (R)-2,3-Dihydroxy-3-methylbutanoate <=> 3-Methyl-2-oxobutanoic acid + H2O (R04441, EC 4.2.1.9). Catalysed by dihydroxy-acid dehydratase: PYTT_2448.
5. 3-Methyl-2-oxobutanoic acid <=> L-Valine. L-Valine + 2-Oxoglutarate <=> 3-Methyl-2-oxobutanoic acid + L-Glutamate (R01214, EC 2.6.1.42). Catalysed by branched-chain amino acid aminotransferase: PYTT_2027.
6. New starting compound: 2-Oxobutanoate <=> (S)-2-Aceto-2-hydroxybutanoate. Pyruvate + 2-Oxobutanoate <=> (S)-2-Aceto-2-hydroxybutanoate + CO2 (R08648, EC 2.2.1.6). Catalysed by acetolactate synthase I/II/III large subunit: PYTT_0619; acetolactate synthase I/III small subunit: PYTT_1547.
7. (S)-2-Aceto-2-hydroxybutanoate <=> (R)-3-Hydroxy-3-methyl-2-oxopentanoate (R05069, EC 1.1.1.86). Catalysed by ketol-acid reductoisomerase: PYTT_1540.
8. (R)-3-Hydroxy-3-methyl-2-oxopentanoate => (R)-2,3-Dihydroxy-3-methylpentanoate. (R)-2,3-Dihydroxy-3-methylpentanoate + NADP+ <=> (R)-3-Hydroxy-3-methyl-2-oxopentanoate + NADPH + H+ (R05068, EC 1.1.1.86). Catalysed by ketol-acid reductoisomerase: PYTT_1540.
9. (R)-2,3-Dihydroxy-3-methylpentanoate <=> (S)-3-Methyl-2-oxopentanoic acid. (R)-2,3-Dihydroxy-3-methylpentanoate <=> (S)-3-Methyl-2-oxopentanoic acid + H2O (R05070, EC 4.2.1.9). Catalysed by dihydroxy-acid dehydratase: PYTT_2448.
10. (S)-3-Methyl-2-oxopentanoic acid <=> L-Isoleucine. L-Isoleucine + 2-Oxoglutarate <=> (S)-3-Methyl-2-oxopentanoic acid + L-Glutamate (R02199, EC 2.6.1.42). Catalysed by branched-chain amino acid aminotransferase: PYTT_2027.

[Lysine biosynthesis, DAP aminotransferase pathway, aspartate => lysine (module M00527, complete in this genome)]
1. L-Aspartate <=> 4-Phospho-L-aspartate. ATP + L-Aspartate <=> ADP + 4-Phospho-L-aspartate (R00480, EC 2.7.2.4). Catalysed by aspartate kinase: PYTT_0085.
2. 4-Phospho-L-aspartate <=> L-Aspartate 4-semialdehyde. L-Aspartate 4-semialdehyde + Orthophosphate + NADP+ <=> 4-Phospho-L-aspartate + NADPH + H+ (R02291, EC 1.2.1.11). Catalysed by aspartate-semialdehyde dehydrogenase: PYTT_0030.
3. L-Aspartate 4-semialdehyde <=> (2S,4S)-4-Hydroxy-2,3,4,5-tetrahydrodipicolinate. L-Aspartate 4-semialdehyde + Pyruvate <=> (2S,4S)-4-Hydroxy-2,3,4,5-tetrahydrodipicolinate + H2O (R10147, EC 4.3.3.7). Catalysed by 4-hydroxy-tetrahydrodipicolinate synthase: PYTT_0125.
4. (2S,4S)-4-Hydroxy-2,3,4,5-tetrahydrodipicolinate <=> 2,3,4,5-Tetrahydrodipicolinate. 2,3,4,5-Tetrahydrodipicolinate + NAD+ + H2O <=> (2S,4S)-4-Hydroxy-2,3,4,5-tetrahydrodipicolinate + NADH + H+ (R04198, EC 1.17.1.8). Catalysed by 4-hydroxy-tetrahydrodipicolinate reductase: PYTT_0126. Alternatively: 2,3,4,5-Tetrahydrodipicolinate + NADP+ + H2O <=> (2S,4S)-4-Hydroxy-2,3,4,5-tetrahydrodipicolinate + NADPH + H+ (R04199, EC 1.17.1.8). Catalysed by 4-hydroxy-tetrahydrodipicolinate reductase: PYTT_0126.
5. 2,3,4,5-Tetrahydrodipicolinate <=> LL-2,6-Diaminoheptanedioate. LL-2,6-Diaminoheptanedioate + 2-Oxoglutarate <=> 2,3,4,5-Tetrahydrodipicolinate + L-Glutamate + H2O (R07613, EC 2.6.1.83). Catalysed by LL-diaminopimelate aminotransferase: PYTT_2330.
6. LL-2,6-Diaminoheptanedioate <=> meso-2,6-Diaminoheptanedioate (R02735, EC 5.1.1.7). Catalysed by diaminopimelate epimerase: PYTT_0180.
7. meso-2,6-Diaminoheptanedioate <=> L-Lysine. meso-2,6-Diaminoheptanedioate <=> L-Lysine + CO2 (R00451, EC 4.1.1.20). Catalysed by diaminopimelate decarboxylase: PYTT_1821.

[PreQ1 biosynthesis, GTP => 7-Aminomethyl-7-deazaguanine (module M00988, complete in this genome)]
1. GTP <=> Formamidopyrimidine nucleoside triphosphate. GTP + H2O <=> Formamidopyrimidine nucleoside triphosphate (R00428, EC 3.5.4.16). Catalysed by GTP cyclohydrolase IB: PYTT_1592.
2. Formamidopyrimidine nucleoside triphosphate <=> 2,5-Diaminopyrimidine nucleoside triphosphate. Formamidopyrimidine nucleoside triphosphate + H2O <=> 2,5-Diaminopyrimidine nucleoside triphosphate + Formate (R05046, EC 3.5.4.16). Catalysed by GTP cyclohydrolase IB: PYTT_1592.
3. 2,5-Diaminopyrimidine nucleoside triphosphate <=> 2,5-Diamino-6-(5'-triphosphoryl-3',4'-trihydroxy-2'-oxopentyl)-amino-4-oxopyrimidine (R05048, EC 3.5.4.16). Catalysed by GTP cyclohydrolase IB: PYTT_1592.
4. 2,5-Diamino-6-(5'-triphosphoryl-3',4'-trihydroxy-2'-oxopentyl)-amino-4-oxopyrimidine <=> 7,8-Dihydroneopterin 3'-triphosphate. 7,8-Dihydroneopterin 3'-triphosphate + H2O <=> 2,5-Diamino-6-(5'-triphosphoryl-3',4'-trihydroxy-2'-oxopentyl)-amino-4-oxopyrimidine (R04639, EC 3.5.4.16). Catalysed by GTP cyclohydrolase IB: PYTT_1592.
5. 7,8-Dihydroneopterin 3'-triphosphate <=> 6-Carboxy-5,6,7,8-tetrahydropterin. 7,8-Dihydroneopterin 3'-triphosphate + H2O <=> 6-Carboxy-5,6,7,8-tetrahydropterin + Acetaldehyde + Triphosphate (R09959, EC 4.1.2.50). Catalysed by 6-pyruvoyltetrahydropterin/6-carboxytetrahydropterin synthase: PYTT_2310.
6. 6-Carboxy-5,6,7,8-tetrahydropterin <=> 7-Carboxy-7-carbaguanine. 6-Carboxy-5,6,7,8-tetrahydropterin <=> 7-Carboxy-7-carbaguanine + Ammonia (R10002, EC 4.3.99.3). Catalysed by 7-carboxy-7-deazaguanine synthase: PYTT_0720.
7. 7-Carboxy-7-carbaguanine <=> 7-Cyano-7-carbaguanine. 2 ATP + Ammonia + 7-Carboxy-7-carbaguanine <=> 2 AMP + 2 Diphosphate + 7-Cyano-7-carbaguanine (R09978, EC 6.3.4.20). Catalysed by 7-cyano-7-deazaguanine synthase: PYTT_2143.
8. 7-Cyano-7-carbaguanine <=> 7-Aminomethyl-7-carbaguanine. 7-Aminomethyl-7-carbaguanine + 2 NADP+ <=> 7-Cyano-7-carbaguanine + 2 NADPH + 2 H+ (R07605, EC 1.7.1.13). Catalysed by 7-cyano-7-deazaguanine reductase: PYTT_2144.

[Citrate cycle, first carbon oxidation, oxaloacetate => 2-oxoglutarate (module M00010, complete in this genome)]
1. Oxaloacetate + Acetyl-CoA <=> Citrate. Citrate + CoA <=> Acetyl-CoA + H2O + Oxaloacetate (R00351, EC 2.3.3.1, 2.3.3.5). Catalysed by citrate synthase: PYTT_0378.
2. Citrate <=> Isocitrate. Citrate <=> cis-Aconitate + H2O (R01325, EC 4.2.1.3). Catalysed by aconitate hydratase: PYTT_1197. Then: Isocitrate <=> cis-Aconitate + H2O (R01900, EC 4.2.1.3). Catalysed by aconitate hydratase: PYTT_1197. Alternatively: Citrate <=> Isocitrate (R01324, EC 4.2.1.3). Catalysed by aconitate hydratase: PYTT_1197.
3. Isocitrate <=> 2-Oxoglutarate. Isocitrate + NADP+ <=> Oxalosuccinate + NADPH + H+ (R01899, EC 1.1.1.42). Catalysed by isocitrate dehydrogenase: PYTT_2541. Then: Oxalosuccinate <=> 2-Oxoglutarate + CO2 (R00268, EC 1.1.1.42). Catalysed by isocitrate dehydrogenase: PYTT_2541. Alternatively: Isocitrate + NADP+ <=> 2-Oxoglutarate + CO2 + NADPH + H+ (R00267, EC 1.1.1.42). Catalysed by isocitrate dehydrogenase: PYTT_2541.

[Tryptophan biosynthesis, chorismate => tryptophan (module M00023, complete in this genome)]
1. Chorismate <=> Anthranilate. Chorismate + Ammonia <=> Anthranilate + Pyruvate + H2O (R00985, EC 4.1.3.27). Catalysed by anthranilate synthase component I: PYTT_1624; anthranilate synthase/phosphoribosyltransferase: PYTT_1625. Alternatively: Chorismate + L-Glutamine <=> Anthranilate + Pyruvate + L-Glutamate (R00986, EC 4.1.3.27). Catalysed by anthranilate synthase component I: PYTT_1624; anthranilate synthase/phosphoribosyltransferase: PYTT_1625.
2. Anthranilate <=> N-(5-Phospho-D-ribosyl)anthranilate. N-(5-Phospho-D-ribosyl)anthranilate + Diphosphate <=> Anthranilate + 5-Phospho-alpha-D-ribose 1-diphosphate (R01073, EC 2.4.2.18). Catalysed by anthranilate synthase/phosphoribosyltransferase: PYTT_1625.
3. N-(5-Phospho-D-ribosyl)anthranilate <=> 1-(2-Carboxyphenylamino)-1-deoxy-D-ribulose 5-phosphate (R03509, EC 5.3.1.24). Catalysed by phosphoribosylanthranilate isomerase: PYTT_1627.
4. 1-(2-Carboxyphenylamino)-1-deoxy-D-ribulose 5-phosphate <=> Indoleglycerol phosphate. 1-(2-Carboxyphenylamino)-1-deoxy-D-ribulose 5-phosphate <=> Indoleglycerol phosphate + CO2 + H2O (R03508, EC 4.1.1.48). Catalysed by indole-3-glycerol phosphate synthase: PYTT_1626.
5. Indoleglycerol phosphate <=> L-Tryptophan. L-Serine + Indoleglycerol phosphate <=> L-Tryptophan + D-Glyceraldehyde 3-phosphate + H2O (R02722, EC 4.2.1.20). Catalysed by tryptophan synthase alpha chain: PYTT_1629; tryptophan synthase beta chain: PYTT_1628; tryptophan synthase beta chain: PYTT_2264.

[Ornithine biosynthesis, glutamate => ornithine (module M00028, complete in this genome)]
1. L-Glutamate <=> N-Acetyl-L-glutamate. Acetyl-CoA + L-Glutamate <=> CoA + N-Acetyl-L-glutamate (R00259, EC 2.3.1.1). Catalysed by glutamate N-acetyltransferase / amino-acid N-acetyltransferase: PYTT_2460; amino-acid N-acetyltransferase: PYTT_0296.
2. N-Acetyl-L-glutamate <=> N-Acetyl-L-glutamate 5-phosphate. ATP + N-Acetyl-L-glutamate <=> ADP + N-Acetyl-L-glutamate 5-phosphate (R02649, EC 2.7.2.8). Catalysed by acetylglutamate kinase: PYTT_0936.
3. N-Acetyl-L-glutamate 5-phosphate <=> N-Acetyl-L-glutamate 5-semialdehyde. N-Acetyl-L-glutamate 5-semialdehyde + Orthophosphate + NADP+ <=> N-Acetyl-L-glutamate 5-phosphate + NADPH + H+ (R03443, EC 1.2.1.38). Catalysed by N-acetyl-gamma-glutamyl-phosphate reductase: PYTT_0415.
4. N-Acetyl-L-glutamate 5-semialdehyde <=> N-Acetylornithine. N-Acetylornithine + 2-Oxoglutarate <=> N-Acetyl-L-glutamate 5-semialdehyde + L-Glutamate (R02283, EC 2.6.1.11). Catalysed by acetylornithine/N-succinyldiaminopimelate aminotransferase: PYTT_1734.
5. N-Acetylornithine <=> L-Ornithine. N-Acetylornithine + L-Glutamate <=> L-Ornithine + N-Acetyl-L-glutamate (R02282, EC 2.3.1.35). Catalysed by glutamate N-acetyltransferase / amino-acid N-acetyltransferase: PYTT_2460.

[Guanine ribonucleotide biosynthesis, IMP => GDP,GTP (module M00050, complete in this genome)]
1. IMP <=> Xanthosine 5'-phosphate. IMP + NAD+ + H2O <=> Xanthosine 5'-phosphate + NADH + H+ (R01130, EC 1.1.1.205). Catalysed by IMP dehydrogenase: PYTT_1507.
2. Xanthosine 5'-phosphate <=> GMP. ATP + Xanthosine 5'-phosphate + Ammonia <=> AMP + Diphosphate + GMP (R01230, EC 6.3.5.2). Catalysed by GMP synthase (glutamine-hydrolysing): PYTT_1508. Alternatively: ATP + Xanthosine 5'-phosphate + L-Glutamine + H2O <=> AMP + Diphosphate + GMP + L-Glutamate (R01231, EC 6.3.5.2). Catalysed by GMP synthase (glutamine-hydrolysing): PYTT_1508.
3. GMP <=> GDP. ATP + GMP <=> ADP + GDP (R00332, EC 2.7.4.8). Catalysed by guanylate kinase: PYTT_1795.
4. GDP <=> GTP. ATP + GDP <=> ADP + GTP (R00330, EC 2.7.4.6). Catalysed by nucleoside-diphosphate kinase: PYTT_1470.

[Pyrimidine ribonucleotide biosynthesis, UMP => UDP/UTP,CDP/CTP (module M00052, complete in this genome)]
1. UMP <=> UDP. ATP + UMP <=> ADP + UDP (R00158, EC 2.7.4.22). Catalysed by uridylate kinase: PYTT_0701.
2. UDP <=> UTP. ATP + UDP <=> ADP + UTP (R00156, EC 2.7.4.6). Catalysed by nucleoside-diphosphate kinase: PYTT_1470.
3. UTP <=> CTP. ATP + UTP + Ammonia <=> ADP + Orthophosphate + CTP (R00571, EC 6.3.4.2). Catalysed by CTP synthase: PYTT_0313. Alternatively: ATP + UTP + L-Glutamine + H2O <=> ADP + Orthophosphate + CTP + L-Glutamate (R00573, EC 6.3.4.2). Catalysed by CTP synthase: PYTT_0313.
4. CTP <=> CDP. ATP + CDP <=> ADP + CTP (R00570, EC 2.7.4.6). Catalysed by nucleoside-diphosphate kinase: PYTT_1470.

[NAD biosynthesis, aspartate => quinolinate => NAD (module M00115, complete in this genome)]
1. L-Aspartate <=> Iminoaspartate. L-Aspartate + Oxygen <=> Iminoaspartate + Hydrogen peroxide (R00481, EC 1.4.3.16). Catalysed by L-aspartate oxidase: PYTT_1652.
2. Iminoaspartate <=> Quinolinate. Quinolinate + 2 H2O + Orthophosphate <=> Iminoaspartate + Glycerone phosphate (R04292, EC 2.5.1.72). Catalysed by quinolinate synthase: PYTT_2480.
3. Quinolinate <=> Nicotinate D-ribonucleotide. Nicotinate D-ribonucleotide + Diphosphate + CO2 <=> Quinolinate + 5-Phospho-alpha-D-ribose 1-diphosphate (R03348, EC 2.4.2.19). Catalysed by nicotinate-nucleotide pyrophosphorylase (carboxylating): PYTT_0032.
4. Nicotinate D-ribonucleotide <=> Deamino-NAD+. ATP + Nicotinate D-ribonucleotide <=> Diphosphate + Deamino-NAD+ (R03005, EC 2.7.7.18). Catalysed by nicotinate-nucleotide adenylyltransferase: PYTT_0046.
5. Deamino-NAD+ <=> NAD+. ATP + Deamino-NAD+ + L-Glutamine + H2O <=> AMP + Diphosphate + NAD+ + L-Glutamate (R00257, EC 6.3.5.1). Catalysed by NAD+ synthase (glutamine-hydrolysing): PYTT_2139.

[Pantothenate biosynthesis, valine/L-aspartate => pantothenate (module M00119, complete in this genome)]
1. L-Valine <=> 3-Methyl-2-oxobutanoic acid. Reaction R01214 (PYTT_2027), as in step 5 of module M00019.
2. 3-Methyl-2-oxobutanoic acid <=> 2-Dehydropantoate. 5,10-Methylenetetrahydrofolate + 3-Methyl-2-oxobutanoic acid + H2O <=> Tetrahydrofolate + 2-Dehydropantoate (R01226, EC 2.1.2.11). Catalysed by 3-methyl-2-oxobutanoate hydroxymethyltransferase: PYTT_0128.
3. 2-Dehydropantoate <=> (R)-Pantoate. (R)-Pantoate + NADP+ <=> 2-Dehydropantoate + NADPH + H+ (R02472, EC 1.1.1.169). Catalysed by 2-dehydropantoate 2-reductase: PYTT_0149.
4. New starting compound: L-Aspartate <=> beta-Alanine. L-Aspartate <=> beta-Alanine + CO2 (R00489, EC 4.1.1.11, 4.1.1.15). Catalysed by aspartate 1-decarboxylase: PYTT_1407; glutamate decarboxylase: PYTT_2046.
5. (R)-Pantoate + beta-Alanine <=> Pantothenate. ATP + (R)-Pantoate + beta-Alanine <=> AMP + Diphosphate + Pantothenate (R02473, EC 6.3.2.1). Catalysed by pantoate--beta-alanine ligase: PYTT_1246.

[Biotin biosynthesis, pimeloyl-ACP/CoA => biotin (module M00123, complete in this genome)]
1. Pimeloyl-[acyl-carrier protein] <=> 8-Amino-7-oxononanoate. Pimeloyl-[acyl-carrier protein] + L-Alanine <=> 8-Amino-7-oxononanoate + Acyl-carrier protein + CO2 (R10124, EC 2.3.1.47). Catalysed by 8-amino-7-oxononanoate synthase: PYTT_2309.
2. New starting compound: Pimeloyl-CoA <=> 8-Amino-7-oxononanoate. Pimeloyl-CoA + L-Alanine <=> 8-Amino-7-oxononanoate + CoA + CO2 (R03210, EC 2.3.1.47). Catalysed by 8-amino-7-oxononanoate synthase: PYTT_2309.
3. 8-Amino-7-oxononanoate <=> 7,8-Diaminononanoate. S-Adenosyl-L-methionine + 8-Amino-7-oxononanoate <=> S-Adenosyl-4-methylthio-2-oxobutanoate + 7,8-Diaminononanoate (R03231, EC 2.6.1.62). Catalysed by adenosylmethionine---8-amino-7-oxononanoate aminotransferase: PYTT_1464.
4. 7,8-Diaminononanoate <=> Dethiobiotin. ATP + 7,8-Diaminononanoate + CO2 <=> ADP + Orthophosphate + Dethiobiotin (R03182, EC 6.3.3.3). Catalysed by dethiobiotin synthetase: PYTT_1817.
5. Dethiobiotin <=> Biotin. Dethiobiotin + Sulfur donor + 2 S-Adenosyl-L-methionine + 2 e- + 2 H+ <=> Biotin + 2 L-Methionine + 2 5'-Deoxyadenosine (R01078, EC 2.8.1.6). Catalysed by biotin synthase: PYTT_0821.

[Adenine ribonucleotide biosynthesis, IMP => ADP,ATP (module M00049, complete in this genome)]
1. IMP <=> N6-(1,2-Dicarboxyethyl)-AMP. GTP + IMP + L-Aspartate <=> GDP + Orthophosphate + N6-(1,2-Dicarboxyethyl)-AMP (R01135, EC 6.3.4.4). Catalysed by adenylosuccinate synthase: PYTT_1798.
2. N6-(1,2-Dicarboxyethyl)-AMP <=> AMP. N6-(1,2-Dicarboxyethyl)-AMP <=> Fumarate + AMP (R01083, EC 4.3.2.2). Catalysed by adenylosuccinate lyase: PYTT_1660.
3. AMP <=> ADP. ATP + AMP <=> 2 ADP (R00127, EC 2.7.4.3). Catalysed by adenylate kinase: PYTT_0923.
4. ADP <=> ATP. ATP + NDP <=> ADP + Nucleoside triphosphate (R00331, EC 2.7.4.6). Catalysed by nucleoside-diphosphate kinase: PYTT_1470.

[C1-unit interconversion, prokaryotes (module M00140, complete in this genome)]
1. Tetrahydrofolate <=> 5,10-Methylenetetrahydrofolate. 5,10-Methylenetetrahydrofolate + Glycine + H2O <=> Tetrahydrofolate + L-Serine (R00945, EC 2.1.2.1). Catalysed by glycine hydroxymethyltransferase: PYTT_0015.
2. 5,10-Methylenetetrahydrofolate <=> 5,10-Methenyltetrahydrofolate. 5,10-Methylenetetrahydrofolate + NADP+ <=> 5,10-Methenyltetrahydrofolate + NADPH (R01220, EC 1.5.1.5). Catalysed by methylenetetrahydrofolate dehydrogenase (NADP+) / methenyltetrahydrofolate cyclohydrolase: PYTT_0792.
3. 5,10-Methenyltetrahydrofolate <=> 10-Formyltetrahydrofolate. 5,10-Methenyltetrahydrofolate + H2O <=> 10-Formyltetrahydrofolate + H+ (R01655, EC 3.5.4.9). Catalysed by methylenetetrahydrofolate dehydrogenase (NADP+) / methenyltetrahydrofolate cyclohydrolase: PYTT_0792.
4. 10-Formyltetrahydrofolate <=> Tetrahydrofolate. Tetrahydrofolate + Formate + ATP <=> ADP + Orthophosphate + 10-Formyltetrahydrofolate (R00943, EC 6.3.4.3). Catalysed by formate--tetrahydrofolate ligase: PYTT_0589.

[Assimilatory sulfate reduction, sulfate => H2S (module M00176, complete in this genome)]
1. Sulfate <=> Adenylyl sulfate. ATP + Sulfate <=> Diphosphate + Adenylyl sulfate (R00529, EC 2.7.7.4). Catalysed by bifunctional enzyme CysN/CysC: PYTT_2334; sulfate adenylyltransferase subunit 2: PYTT_2335.
2. Adenylyl sulfate <=> 3'-Phosphoadenylyl sulfate. ATP + Adenylyl sulfate <=> ADP + 3'-Phosphoadenylyl sulfate (R00509, EC 2.7.1.25). Catalysed by bifunctional enzyme CysN/CysC: PYTT_2334.
3. 3'-Phosphoadenylyl sulfate <=> Sulfite. Thioredoxin + 3'-Phosphoadenylyl sulfate <=> Thioredoxin disulfide + Sulfite + Adenosine 3',5'-bisphosphate (R02021, EC 1.8.4.8). Catalysed by phosphoadenosine phosphosulfate reductase: PYTT_2336.
4. Sulfite <=> Hydrogen sulfide. Hydrogen sulfide + 3 NADP+ + 3 H2O <=> Sulfite + 3 NADPH + 3 H+ (R00858, EC 1.8.1.2). Catalysed by sulfite reductase (NADPH) flavoprotein alpha-component: PYTT_0685; sulfite reductase (NADPH) hemoprotein beta-component: PYTT_1488, PYTT_2259.

[Glycine cleavage system (module M00621, complete in this genome)]
1. Glycine + Lipoylprotein <=> [Protein]-S8-aminomethyldihydrolipoyllysine + CO2 (R03425, EC 1.4.4.2). Catalysed by glycine cleavage system P protein (glycine dehydrogenase): PYTT_0101.
2. [Protein]-S8-aminomethyldihydrolipoyllysine + Tetrahydrofolate <=> Dihydrolipoylprotein + 5,10-Methylenetetrahydrofolate + Ammonia (R04125, EC 2.1.2.10). Catalysed by glycine cleavage system T protein (aminomethyltransferase): PYTT_0103.
3. Dihydrolipoylprotein <=> Lipoylprotein. Dihydrolipoylprotein + NAD+ <=> Lipoylprotein + NADH + H+ (R03815, EC 1.8.1.4). Catalysed by dihydrolipoyl dehydrogenase: PYTT_2317.
4. From the substrate of step 2: Glycine + Tetrahydrofolate <=> Ammonia + 5,10-Methylenetetrahydrofolate. Glycine + Tetrahydrofolate + NAD+ <=> 5,10-Methylenetetrahydrofolate + Ammonia + CO2 + NADH + H+ (R01221, EC 1.4.1.27). Catalysed by glycine cleavage system P protein (glycine dehydrogenase): PYTT_0101; dihydrolipoyl dehydrogenase: PYTT_2317; glycine cleavage system T protein (aminomethyltransferase): PYTT_0103; glycine cleavage system H protein: PYTT_0102.

[Leucine biosynthesis, 2-oxoisovalerate => 2-oxoisocaproate (module M00432, complete in this genome)]
1. 3-Methyl-2-oxobutanoic acid + Acetyl-CoA <=> alpha-Isopropylmalate. alpha-Isopropylmalate + CoA <=> Acetyl-CoA + 3-Methyl-2-oxobutanoic acid + H2O (R01213, EC 2.3.3.13). Catalysed by 2-isopropylmalate synthase: PYTT_0689, PYTT_2364.
2. alpha-Isopropylmalate => (2R,3S)-3-Isopropylmalate. alpha-Isopropylmalate <=> 2-Isopropylmaleate + H2O (R03968, EC 4.2.1.33). Catalysed by 3-isopropylmalate/(R)-2-methylmalate dehydratase large subunit: PYTT_1825; 3-isopropylmalate/(R)-2-methylmalate dehydratase small subunit: PYTT_1824. Then: (2R,3S)-3-Isopropylmalate <=> 2-Isopropylmaleate + H2O (R04001, EC 4.2.1.33). Catalysed by 3-isopropylmalate/(R)-2-methylmalate dehydratase large subunit: PYTT_1825; 3-isopropylmalate/(R)-2-methylmalate dehydratase small subunit: PYTT_1824.
3. (2R,3S)-3-Isopropylmalate <=> 4-Methyl-2-oxopentanoate. (2R,3S)-3-Isopropylmalate + NAD+ <=> (2S)-2-Isopropyl-3-oxosuccinate + NADH + H+ (R04426, EC 1.1.1.85). Catalysed by 3-isopropylmalate dehydrogenase: PYTT_1326. Then: 4-Methyl-2-oxopentanoate + CO2 <=> (2S)-2-Isopropyl-3-oxosuccinate (R01652). Non-enzymatic.

[Pyruvate oxidation, pyruvate => acetyl-CoA (module M00307, complete in this genome)]
1. Pyruvate + Thiamin diphosphate => 2-(alpha-Hydroxyethyl)thiamine diphosphate. Pyruvate + Thiamin diphosphate <=> 2-(alpha-Hydroxyethyl)thiamine diphosphate + CO2 (R00014, EC 2.2.1.6). Catalysed by acetolactate synthase I/II/III large subunit: PYTT_0619; acetolactate synthase I/III small subunit: PYTT_1547.
2. 2-(alpha-Hydroxyethyl)thiamine diphosphate + Enzyme N6-(lipoyl)lysine => [Dihydrolipoyllysine-residue acetyltransferase] S-acetyldihydrolipoyllysine + Thiamin diphosphate. Reaction R03270. No gene is listed for this step.
3. [Dihydrolipoyllysine-residue acetyltransferase] S-acetyldihydrolipoyllysine => Acetyl-CoA + Enzyme N6-(dihydrolipoyl)lysine. Reaction R02569. No gene is listed for this step.
* Alternative to steps 1-3: Pyruvate <=> Acetyl-CoA. Pyruvate + CoA + NAD+ <=> Acetyl-CoA + CO2 + NADH + H+ (R00209, EC 1.2.1.104). Catalysed by dihydrolipoyl dehydrogenase: PYTT_2317. Alternatively: 2 Reduced ferredoxin + Acetyl-CoA + CO2 + 2 H+ <=> 2 Oxidized ferredoxin + Pyruvate + CoA (R01196, EC 1.2.7.1). Catalysed by pyruvate-ferredoxin/flavodoxin oxidoreductase: PYTT_1344. Alternatively: Pyruvate + CoA + Oxidized flavodoxin <=> Acetyl-CoA + CO2 + Reduced flavodoxin (R10866, EC 1.2.8.1). Catalysed by pyruvate-ferredoxin/flavodoxin oxidoreductase: PYTT_1344.
4. Enzyme N6-(dihydrolipoyl)lysine <=> Enzyme N6-(lipoyl)lysine. Enzyme N6-(dihydrolipoyl)lysine + NAD+ <=> Enzyme N6-(lipoyl)lysine + NADH + H+ (R07618, EC 1.8.1.4). Catalysed by dihydrolipoyl dehydrogenase: PYTT_2317.

[Lipoic acid biosynthesis, plants and bacteria, octanoyl-ACP => dihydrolipoyl-E2/H (module M00881, complete in this genome)]
1. Octanoyl-[acp] <=> [Lipoyl-carrier protein E2]-N6-octanoyl-L-lysine. Octanoyl-[acp] + Lipoyl-carrier protein E2 <=> [Lipoyl-carrier protein E2]-N6-octanoyl-L-lysine + Acyl-carrier protein (R12427, EC 2.3.1.181). Catalysed by lipoyl(octanoyl) transferase: PYTT_1092.
2. [Lipoyl-carrier protein E2]-N6-octanoyl-L-lysine <=> Enzyme N6-(dihydrolipoyl)lysine. [Lipoyl-carrier protein E2]-N6-octanoyl-L-lysine + [Fe-S] cluster scaffold protein carrying a [4Fe-4S]2+ cluster + 2 S-Adenosyl-L-methionine + 2 Reduced [2Fe-2S] ferredoxin + 8 H+ <=> Enzyme N6-(dihydrolipoyl)lysine + [Fe-S] cluster scaffold protein + 2 Hydrogen sulfide + 4 Fe2+ + 2 L-Methionine + 2 5'-Deoxyadenosine + 2 Oxidized [2Fe-2S] ferredoxin (R12423, EC 2.8.1.8). Catalysed by lipoyl synthase: PYTT_0391.
3. From the substrate of step 1: Octanoyl-[acp] <=> [Glycine cleavage system H]-N6-octanoyl-L-lysine. Octanoyl-[acp] + Glycine cleavage system H <=> [Glycine cleavage system H]-N6-octanoyl-L-lysine + Acyl-carrier protein (R12428, EC 2.3.1.181). Catalysed by lipoyl(octanoyl) transferase: PYTT_1092; lipoyl(octanoyl) transferase: PYTT_1982.
